A KEGG organism pathway
Organism: Chlamydia pecorum P787 (Prokaryotes > Bacteria > Chlamydiota > Chlamydia)
Genes are placed on KEGG's reference pathway by orthology. The organism may not use every step.

## Reaction sequence 1
Step 1: Pyruvate + Thiamin diphosphate => 2-(alpha-Hydroxyethyl)thiamine diphosphate. Pyruvate + Thiamin diphosphate <=> 2-(alpha-Hydroxyethyl)thiamine diphosphate + CO2 (R00014, EC 1.2.4.1). Catalysed by pyruvate dehydrogenase E1 component subunit alpha: pdhA (CPE3_0463); pyruvate dehydrogenase E1 component subunit beta: pdhB (CPE3_0462).
Step 2: 2-(alpha-Hydroxyethyl)thiamine diphosphate + Enzyme N6-(lipoyl)lysine <=> [Dihydrolipoyllysine-residue acetyltransferase] S-acetyldihydrolipoyllysine + Thiamin diphosphate (R03270, EC 1.2.4.1). Catalysed by pyruvate dehydrogenase E1 component subunit alpha: pdhA; pyruvate dehydrogenase E1 component subunit beta: pdhB.
Step 3: [Dihydrolipoyllysine-residue acetyltransferase] S-acetyldihydrolipoyllysine <=> Acetyl-CoA + Enzyme N6-(dihydrolipoyl)lysine. Acetyl-CoA + Enzyme N6-(dihydrolipoyl)lysine <=> CoA + [Dihydrolipoyllysine-residue acetyltransferase] S-acetyldihydrolipoyllysine (R02569, EC 2.3.1.12). Catalysed by pyruvate dehydrogenase E2 component (dihydrolipoyllysine-residue acetyltransferase): pdhC (CPE3_0461).
* Alternative to steps 1-3: Pyruvate => Acetyl-CoA. Pyruvate + CoA + NAD+ <=> Acetyl-CoA + CO2 + NADH + H+ (R00209, EC 1.2.1.104). Catalysed by pyruvate dehydrogenase E1 component subunit alpha: pdhA; pyruvate dehydrogenase E1 component subunit beta: pdhB; dihydrolipoyl dehydrogenase: lpdA (CPE3_0893); pyruvate dehydrogenase E2 component (dihydrolipoyllysine-residue acetyltransferase): pdhC.
Step 4: Enzyme N6-(dihydrolipoyl)lysine <=> Enzyme N6-(lipoyl)lysine. Enzyme N6-(dihydrolipoyl)lysine + NAD+ <=> Enzyme N6-(lipoyl)lysine + NADH + H+ (R07618, EC 1.8.1.4). Catalysed by dihydrolipoyl dehydrogenase: lpdA.

## Further reactions
* Oxaloacetate <=> (S)-Malate. (S)-Malate + NAD+ <=> Oxaloacetate + NADH + H+ (R00342, EC 1.1.1.37). Catalysed by malate dehydrogenase: mdhC (CPE3_0704).
* Phosphoenolpyruvate => Pyruvate. ATP + Pyruvate <=> ADP + Phosphoenolpyruvate (R00200, EC 2.7.1.40). Catalysed by pyruvate kinase: pyk (CPE3_0641).
* Acetyl-CoA => Malonyl-CoA. ATP + Acetyl-CoA + HCO3- <=> ADP + Orthophosphate + Malonyl-CoA (R00742, EC 6.4.1.2). Catalysed by acetyl-CoA carboxylase, biotin carboxylase subunit: accC (CPE3_0561); acetyl-CoA carboxylase carboxyl transferase subunit alpha: accA (CPE3_0370); acetyl-CoA carboxylase carboxyl transferase subunit beta: accD (CPE3_0337); acetyl-CoA carboxylase biotin carboxyl carrier protein: accB (CPE3_0562).
* Phosphoenolpyruvate => Pyruvate. Nucleoside triphosphate + Pyruvate <=> NDP + Phosphoenolpyruvate (R02320, EC 2.7.1.40). Catalysed by pyruvate kinase: pyk.
* Oxaloacetate <=> Phosphoenolpyruvate. GTP + Oxaloacetate <=> GDP + Phosphoenolpyruvate + CO2 (R00431, EC 4.1.1.32). Catalysed by phosphoenolpyruvate carboxykinase (GTP): pckA (CPE3_0875).
* Oxaloacetate <=> Phosphoenolpyruvate. ITP + Oxaloacetate <=> IDP + Phosphoenolpyruvate + CO2 (R00726, EC 4.1.1.32). Catalysed by phosphoenolpyruvate carboxykinase (GTP): pckA.
* (S)-Malate <=> Fumarate. (S)-Malate <=> Fumarate + H2O (R01082, EC 4.2.1.2). Catalysed by fumarate hydratase, class II: fumC (CPE3_0718).

Name of this pathway: Pyruvate metabolism - Chlamydia pecorum P787
KEGG pathway cpec00620
Class: Metabolism > Carbohydrate metabolism

## Modules complete in this genome
* Pyruvate oxidation, pyruvate => acetyl-CoA (M00307)
